One subsystem of azospira_genomic (mishakula-group/community_sampling), a genome-scale metabolic model of an organism or community that the file does not name: 3 reactions and 8 genes.
The model file names no subsystems; reactions are grouped by the subsystem or pathway that their identifiers have in BiGG, VMH, KEGG or MetaCyc, so a group may be only a fragment of its pathway.

1. Alanine-Sodium symporter
   Na+0 [oryzae_e] + L-Alanine0 [oryzae_e] + 0.01 oryzae_ALANA1tm upper bound [fraction_reaction] <=> L-Alanine0 [oryzae_c] + Na+0 [oryzae_c] + 0.01 oryzae_ALANA1tm lower bound [fraction_reaction]
   Genes: oryzae_NC_016616_1_2977467_2976682

2. Alanine-Sodium symporter
   L-Alanine0 [agri_e] + 0.01 agri_rxn05215_c0 upper bound [fraction_reaction] + Na+0 [agri_e] <=> 0.01 agri_rxn05215_c0 lower bound [fraction_reaction] + L-Alanine0 [agri_c] + Na+0 [agri_c]
   Genes: agri_NZ_CP026363_1_3154731_3156119 or agri_NZ_CP026363_1_4366589_4367935 or agri_NZ_CP026363_1_4736789_4738213 or agri_NZ_CP026363_1_648862_650220

3. Na+/Proline-L symporter
   0.01 agri_rxn05221_c0 upper bound [fraction_reaction] + L-Proline0 [agri_e] + Na+0 [agri_e] <=> 0.01 agri_rxn05221_c0 lower bound [fraction_reaction] + L-Proline0 [agri_c] + Na+0 [agri_c]
   Genes: agri_NZ_CP026363_1_1364642_1363404 or agri_NZ_CP026363_1_1837410_1836001 or agri_NZ_CP026363_1_4366589_4367935 or agri_NZ_CP026363_1_4736789_4738213 or agri_NZ_CP026363_1_648850_650163

Genes: oryzae_NC_016616_1_2977467_2976682, agri_NZ_CP026363_1_3154731_3156119, agri_NZ_CP026363_1_4366589_4367935, agri_NZ_CP026363_1_4736789_4738213, agri_NZ_CP026363_1_648862_650220, agri_NZ_CP026363_1_1364642_1363404, agri_NZ_CP026363_1_1837410_1836001, agri_NZ_CP026363_1_648850_650163

Subsystem: Transport, mitochondria